iAF1260 (opencobra/m_model_collection): Threonine and Lysine Metabolism
Organism: Escherichia coli str. K-12 substr. MG1655
16 reactions and 17 genes.
The model file names no subsystems; reactions are grouped by the subsystem or pathway that their identifiers have in BiGG, VMH, KEGG or MetaCyc, so a group may be only a fragment of its pathway.

1. aspartate kinase (ASPK), EC 2.7.2.4
   ATP + L-Aspartate <=> 4-Phospho-L-aspartate + ADP  (cytosol)
   Genes: thrA or lysC or metL

2. aspartate-semialdehyde dehydrogenase (ASAD), EC 1.2.1.11
   Phosphate + NADP+ + L-Aspartate 4-semialdehyde <=> H+ + NADPH + 4-Phospho-L-aspartate  (cytosol)
   Genes: asd

3. L-allo-threonine dehydrogenase (ATHRDHr), EC 1.1.1.381
   L-Allo-threonine + NADP+ <=> NADPH + H+ + L-2-Amino-3-oxobutanoate  (cytosol)
   Genes: ydfG

4. L-2-amino-3-oxobutanoate decarboxylation (spontaneous) (AOBUTDs), EC 1.1.1.381
   H+ + L-2-Amino-3-oxobutanoate => Aminoacetone + CO2  (cytosol)
   Genes: none (spontaneous)

5. homoserine dehydrogenase (NADPH) (HSDy), EC 1.1.1.3
   NADP+ + L-Homoserine <=> NADPH + H+ + L-Aspartate 4-semialdehyde  (cytosol)
   Genes: metL or thrA

6. dihydrodipicolinate synthase (DHDPS)
   Pyruvate + L-Aspartate 4-semialdehyde => 2 H2O + 2,3-Dihydrodipicolinate + H+  (cytosol)
   Genes: dapA

7. dihydrodipicolinate reductase (NADPH) (DHDPRy), EC 1.3.1.26
   2,3-Dihydrodipicolinate + NADPH + H+ => NADP+ + 2,3,4,5-Tetrahydrodipicolinate  (cytosol)
   Genes: dapB

8. tetrahydrodipicolinate succinylase (THDPS), EC 2.3.1.117
   H2O + 2,3,4,5-Tetrahydrodipicolinate + Succinyl-CoA => N-Succinyl-2-L-amino-6-oxoheptanedioate + CoA  (cytosol)
   Genes: dapD

9. succinyldiaminopimelate transaminase (SDPTA), EC 2.6.1.17
   N-Succinyl-LL-2,6-diaminoheptanedioate + 2-Oxoglutarate <=> L-Glutamate + N-Succinyl-2-L-amino-6-oxoheptanedioate  (cytosol)
   Genes: argD

10. homoserine kinase (HSK), EC 2.7.1.39
   ATP + L-Homoserine => H+ + ADP + O-Phospho-L-homoserine  (cytosol)
   Genes: thrB

11. threonine synthase (THRS), EC 4.2.3.1
   H2O + O-Phospho-L-homoserine => L-Threonine + Phosphate  (cytosol)
   Genes: thrC

12. phospho-L-threonine phosphatase (periplasmic) (PTHRpp), EC 3.1.3
   H2O + L-Threonine O-3-phosphate => Phosphate + L-Threonine  (periplasm)
   Genes: aphA

13. succinyl-diaminopimelate desuccinylase (SDPDS), EC 3.5.1.18
   N-Succinyl-LL-2,6-diaminoheptanedioate + H2O => Succinate + LL-2,6-Diaminoheptanedioate  (cytosol)
   Genes: dapE

14. diaminopimelate epimerase (DAPE), EC 5.1.1.7
   LL-2,6-Diaminoheptanedioate <=> meso-2,6-Diaminoheptanedioate  (cytosol)
   Genes: dapF

15. diaminopimelate decarboxylase (DAPDC), EC 4.1.1.20
   H+ + meso-2,6-Diaminoheptanedioate => CO2 + L-Lysine  (cytosol)
   Genes: lysA

16. lysine decarboxylase (LYSDC), EC 4.1.1.18
   L-Lysine + H+ => CO2 + 1,5-Diaminopentane  (cytosol)
   Genes: ldcC or cadA

Genes: asd, thrA, lysC, metL, ydfG, lysA, dapF, dapB, dapA, thrB, ldcC, cadA, aphA, dapE, argD, dapD, thrC